Cardiolipin Biosynthesis CL(18:1(9Z)/20:5(5Z,8Z,11Z,14Z,17Z)/22:6(4Z,7Z,10Z,13Z,16Z,19Z)/18:1(9Z)) (PW298966)

Organism: Mus musculus
Category: Metabolic
Propagated by homology from PW217594

Summary
Cardiolipin (CL) is an important component of the inner mitochondrial membrane where it constitutes about 20% of the total lipid composition. It is essential for the optimal function of numerous enzymes that are involved in mitochondrial energy metabolism (Wikipedia). Cardiolipin biosynthesis occurs mainly in the mitochondria, but there also exists an alternative synthesis route for CDP-diacylglycerol that takes place in the endoplasmic reticulum. This second route may supplement this pathway. All membrane-localized enzymes are coloured dark green in the image. First, dihydroxyacetone phosphate (or glycerone phosphate) from glycolysis is used by the cytosolic enzyme glycerol-3-phosphate dehydrogenase [NAD(+)] to synthesize sn-glycerol 3-phosphate. Second, the mitochondrial outer membrane enzyme glycerol-3-phosphate acyltransferase esterifies an acyl-group to the sn-1 position of sn-glycerol 3-phosphate to form 1-acyl-sn-glycerol 3-phosphate (lysophosphatidic acid or LPA). Third, the enzyme 1-acyl-sn-glycerol-3-phosphate acyltransferase converts LPA into phosphatidic acid (PA or 1,2-diacyl-sn-glycerol 3-phosphate) by esterifying an acyl-group to the sn-2 position of the glycerol backbone. PA is then transferred to the inner mitochondrial membrane to continue cardiolipin synthesis. Fourth, magnesium-dependent phosphatidate cytidylyltransferase catalyzes the conversion of PA into CDP-diacylglycerol. Fifth, CDP-diacylglycerol--glycerol-3-phosphate 3-phosphatidyltransferase synthesizes phosphatidylglycerophosphate (PGP). Sixth, phosphatidylglycerophosphatase and protein-tyrosine phosphatase dephosphorylates PGP to form phosphatidylglycerol (PG). Last, cardiolipin synthase catalyzes the synthesis of cardiolipin by transferring a phosphatidyl group from a second CDP-diacylglycerol to PG. It requires a divalent metal cation cofactor.

Proteins
Glycerol-3-phosphate dehydrogenase [NAD(+)], cytoplasmic (Gpd1, P13707); Glycerol-3-phosphate dehydrogenase [NAD(+)], cytoplasmic (Gpd1, Q5DTS5); 1-Acyl-sn-glycerol-3-phosphate acyltransferase epsilon (Agpat5, Q9D1E8); 1-acyl-sn-glycerol-3-phosphate acyltransferase epsilon (Agpat5, Q8CGN6); Phosphatidate cytidylyltransferase 2 (Cds2, Q99L43); Phosphatidate cytidylyltransferase 2 (Cds2, Q6NSU1); CDP-diacylglycerol--glycerol-3-phosphate 3-phosphatidyltransferase, mitochondrial (Pgs1, Q8BHF7); CDP-diacylglycerol--glycerol-3-phosphate 3-phosphatidyltransferase, mitochondrial (Pgs1, Q8R4R7); Phosphatidylglycerophosphatase and protein-tyrosine phosphatase 1 (Ptpmt1, Q66GT5); Phosphatidylglycerophosphatase and protein-tyrosine phosphatase 1 (Ptpmt1, Q9D622); Glycerol-3-phosphate acyltransferase; Cardiolipin synthase

Genes in the diagram
Gpam, Crls1

Metabolites
CDP-DG(18:1(9Z)/20:5(5Z,8Z,11Z,14Z,17Z)); CDP-DG(22:6(4Z,7Z,10Z,13Z,16Z,19Z)/18:1(9Z)); Coenzyme A; Cytidine monophosphate; Cytidine triphosphate; Dihydroxyacetone phosphate; Eicosapentaenoyl-CoA; Glycerol 3-phosphate; Hydrogen Ion; LysoPA(18:1(9Z)/0:0); NAD; NADH; Oleoyl-CoA; PA(18:1(9Z)/20:5(5Z,8Z,11Z,14Z,17Z)); PG(16:0/16:0); PGP(18:1(9Z)/20:5(5Z,8Z,11Z,14Z,17Z)); Phosphate; Pyrophosphate; Water

Reactions among these elements
1. Dihydroxyacetone phosphate + NADH => Glycerol 3-phosphate + NAD; catalyst: Glycerol-3-phosphate dehydrogenase [NAD(+)], cytoplasmic (Gpd1)
2. CDP-DG(18:1(9Z)/20:5(5Z,8Z,11Z,14Z,17Z)) + Glycerol 3-phosphate => PGP(18:1(9Z)/20:5(5Z,8Z,11Z,14Z,17Z)) + Cytidine monophosphate; catalyst: CDP-diacylglycerol--glycerol-3-phosphate 3-phosphatidyltransferase, mitochondrial
3. Oleoyl-CoA + Glycerol 3-phosphate => Coenzyme A + LysoPA(18:1(9Z)/0:0); catalyst: Glycerol-3-phosphate acyltransferase (Gpam), glycerol-3-phosphate acyltransferase
4. LysoPA(18:1(9Z)/0:0) + Eicosapentaenoyl-CoA => Coenzyme A + PA(18:1(9Z)/20:5(5Z,8Z,11Z,14Z,17Z)); catalyst: 1-Acyl-sn-glycerol-3-phosphate acyltransferase epsilon